Cardiolipin Biosynthesis CL(8:0/12:0/14:0/a-21:0) (SMP0227063)

Organism: Homo sapiens
Category: Metabolite Pathway / Metabolic

Summary
Cardiolipin (CL) is an important component of the inner mitochondrial membrane where it constitutes about 20% of the total lipid composition. It is essential for the optimal function of numerous enzymes that are involved in mitochondrial energy metabolism (Wikipedia). Cardiolipin biosynthesis occurs mainly in the mitochondria, but there also exists an alternative synthesis route for CDP-diacylglycerol that takes place in the endoplasmic reticulum. This second route may supplement this pathway. All membrane-localized enzymes are coloured dark green in the image. First, dihydroxyacetone phosphate (or glycerone phosphate) from glycolysis is used by the cytosolic enzyme glycerol-3-phosphate dehydrogenase [NAD(+)] to synthesize sn-glycerol 3-phosphate. Second, the mitochondrial outer membrane enzyme glycerol-3-phosphate acyltransferase esterifies an acyl-group to the sn-1 position of sn-glycerol 3-phosphate to form 1-acyl-sn-glycerol 3-phosphate (lysophosphatidic acid or LPA). Third, the enzyme 1-acyl-sn-glycerol-3-phosphate acyltransferase converts LPA into phosphatidic acid (PA or 1,2-diacyl-sn-glycerol 3-phosphate) by esterifying an acyl-group to the sn-2 position of the glycerol backbone. PA is then transferred to the inner mitochondrial membrane to continue cardiolipin synthesis. Fourth, magnesium-dependent phosphatidate cytidylyltransferase catalyzes the conversion of PA into CDP-diacylglycerol. Fifth, CDP-diacylglycerol--glycerol-3-phosphate 3-phosphatidyltransferase synthesizes phosphatidylglycerophosphate (PGP). Sixth, phosphatidylglycerophosphatase and protein-tyrosine phosphatase dephosphorylates PGP to form phosphatidylglycerol (PG). Last, cardiolipin synthase catalyzes the synthesis of cardiolipin by transferring a phosphatidyl group from a second CDP-diacylglycerol to PG. It requires a divalent metal cation cofactor.

Proteins
Glycerol-3-phosphate dehydrogenase [NAD(+)], cytoplasmic (GPD1, P21695); 1-Acyl-sn-glycerol-3-phosphate acyltransferase epsilon (AGPAT5, Q9NUQ2); Phosphatidate cytidylyltransferase 2 (CDS2, O95674); CDP-diacylglycerol--glycerol-3-phosphate 3-phosphatidyltransferase, mitochondrial (PGS1, Q32NB8); Phosphatidylglycerophosphatase and protein-tyrosine phosphatase 1 (PTPMT1, Q8WUK0); Cardiolipin synthase (CRLS1, Q9UJA2); Glycerol-3-phosphate acyltransferase

Genes in the diagram
GPAM

Metabolites
Coenzyme A; Cytidine monophosphate; Cytidine triphosphate; Dihydroxyacetone phosphate; Glycerol 3-phosphate; Hydrogen Ion; Lauroyl-CoA; LysoPA(8:0/0:0); NAD; NADH; Octanoyl-CoA; PA(8:0/12:0); PG(16:0/16:0); Phosphate; Pyrophosphate; Water

Reactions among these elements
1. Dihydroxyacetone phosphate + NADH => Glycerol 3-phosphate + NAD; catalyst: Glycerol-3-phosphate dehydrogenase [NAD(+)], cytoplasmic (GPD1)
2. Octanoyl-CoA + Glycerol 3-phosphate => Coenzyme A + LysoPA(8:0/0:0); catalyst: Glycerol-3-phosphate acyltransferase (GPAM)
3. LysoPA(8:0/0:0) + Lauroyl-CoA => Coenzyme A + PA(8:0/12:0); catalyst: 1-Acyl-sn-glycerol-3-phosphate acyltransferase epsilon

References
PMID 16678169, PMID 21173190, PMID 22409430, PMID 18238778, PMID 16460752, PMID 24549054, PMID 7772607, PMID 14702039, PMID 17974005